Sulfur cycle - Corynebacterium belfantii
KEGG pathway cbel01320
Organism: Corynebacterium belfantii (Prokaryotes > Bacteria > Actinomycetota > Corynebacterium)
Projected from a reference pathway through KEGG orthologs, so not all of it need apply to this organism.
Class: Pathway map

Reactions
  Hydrogen sulfide => L-Cysteine. O-Acetyl-L-serine + Hydrogen sulfide <=> L-Cysteine + Acetate (R00897, EC 2.5.1.47). Catalysed by cysteine synthase: cysK (ABMV07_10845).

Modules complete in this genome
  Cysteine biosynthesis, serine => cysteine (M00021)
